pairedModel_5D01_Kbase.sbml_6B07_Kbase (ashi198/FBA_analysis): genome-scale metabolic model of an organism or community that the file does not name
File pairedModel_5D01_Kbase.sbml_6B07_Kbase.sbml.mat in the GitHub repository ashi198/FBA_analysis.

The model has 2524 reactions, 2368 metabolites and 0 genes. Metabolites by compartment: cytosol_0 2101, extracellular space 165, compartment u 102.
The model file names no subsystems; reactions are grouped by the subsystem or pathway that their identifiers have in BiGG, VMH, KEGG or MetaCyc, so a group may be only a fragment of its pathway.

Subsystems (reactions, genes):
- Reactions with no subsystem: 2041, 0
- Transport: 208, 0
- Transport, intercellular: 165, 0
- Exchange: 102, 0
- Exchange and demand reactions: 6, 0
- Demand: 2, 0

Biomass reaction GramNegativeBiomass auto biomass: 40.1102 ATP + 0.50987 Glycine + 0.00280616 GSH + 0.179456 L Serine + 0.00280616 CoA + 0.00280616 UDP N acetylglucosamine + 35.5403 H2O + 0.219088 L Glutamate + 0.0761465 L Cysteine + 0.00280616 NAD + 0.01791 dCTP + 0.00280616 TPP + 0.00280616 NADP + 0.00280616 S Adenosyl L methionine + 0.00280616 ACP + DNA replication + 0.00280616 Ubiquinone 8 + 0.200831 L Aspartate + 0.0841036 CTP + 0.00280616 10 Formyltetrahydrofolate + 0.00280616 FAD + 0.00280616 Putrescine + 0.00280616 5 Methyltetrahydrofolate + 0.154519 L Phenylalanine + 0.427934 L Alanine + 0.00280616 Pyridoxal phosphate + 0.0792636 L Histidine + 0.127801 L Methionine + 0.135407 GTP + 0.00280616 Menaquinone 8 + 0.0311453 phosphatidylethanolamine dioctadecanoyl + 0.00280616 Cu2 plus + 0.00280616 Tetrahydrofolate + 0.246697 L Arginine + 0.0908319 UTP + 0.375389 L Leucine + 0.0141294 TTP + 0.219088 L Glutamine + 0.184355 L Proline + 0.01791 dGTP + 0.00280616 K plus + 0.120677 L Tyrosine + 0.00280616 Heme + 0.00280616 Riboflavin + 0.00280616 FMN + 0.241799 L Isoleucine + 0.00280616 Zn2 plus + 0.0141294 dATP + 0.211073 L Threonine + RNA transcription + 0.352233 L Valine + 0.00280616 Spermidine + 0.0472019 L Tryptophan + 0.00280616 Sulfate + 0.285438 L Lysine + 0.00280616 BIOT + Protein biosynthesis + 0.00280616 2 Demethylmenaquinone 8 + 0.0311453 Phosphatidylglycerol dioctadecanoyl + 0.00280616 fe3 + 0.200831 L Asparagine + 0.00280616 Mg + 0.00280616 Co2 plus + 0.00280616 Calomide + 0.00280616 Siroheme + 0.00280616 Fe2 plus + 0.00280616 Mn2 plus + 0.0250106 Bactoprenyl diphosphate + 0.0250106 Peptidoglycan polymer n subunits + 0.0250106 core oligosaccharide lipid A + 0.00280616 Cl + 0.00280616 Ca2 plus + 0.0311453 Stearoylcardiolipin B subtilis => 0.484597 PPi + 40 H plus + 40 ADP + 39.9972 Phosphate + 0.00280616 apo ACP + 0.00280616 Cobinamide + 0.00280616 Dimethylbenzimidazole + 0.0250106 Peptidoglycan polymer n 1 subunits + Biomass

Biomass reaction GramNegativeBiomass auto biomass: 0.00280616 TPP + 0.179456 L Serine + 0.00280616 CoA + 40.1102 ATP + 0.00280616 UDP N acetylglucosamine + 0.00280616 NAD + 0.00280616 FAD + 0.0115366 dCTP + 0.00280616 NADP + 35.5403 H2O + 0.00280616 ACP + DNA replication + 0.00280616 Ubiquinone 8 + 0.50987 Glycine + 0.200831 L Aspartate + 0.135407 GTP + 0.00280616 Sulfate + 0.0841036 CTP + 0.0761465 L Cysteine + 0.219088 L Glutamate + 0.00280616 10 Formyltetrahydrofolate + 0.00280616 5 Methyltetrahydrofolate + 0.00280616 S Adenosyl L methionine + 0.0205094 dATP + 0.154519 L Phenylalanine + 0.427934 L Alanine + 0.00280616 Pyridoxal phosphate + 0.0792636 L Histidine + 0.219088 L Glutamine + 0.200831 L Asparagine + 0.00280616 Menaquinone 8 + 0.00280616 2 Demethylmenaquinone 8 + 0.0311453 phosphatidylethanolamine dioctadecanoyl + 0.00280616 Cu2 plus + 0.00280616 Tetrahydrofolate + 0.246697 L Arginine + 0.0908319 UTP + 0.0205094 TTP + 0.184355 L Proline + 0.0115366 dGTP + 0.00280616 K plus + 0.120677 L Tyrosine + 0.127801 L Methionine + 0.00280616 Heme + 0.00280616 Riboflavin + 0.00280616 FMN + 0.241799 L Isoleucine + 0.211073 L Threonine + RNA transcription + 0.375389 L Leucine + 0.00280616 BIOT + Protein biosynthesis + 0.0472019 L Tryptophan + 0.285438 L Lysine + 0.00280616 Mg + 0.00280616 Fe2 plus + 0.00280616 fe3 + 0.00280616 Mn2 plus + 0.00280616 Co2 plus + 0.00280616 Putrescine + 0.00280616 GSH + 0.00280616 Calomide + 0.352233 L Valine + 0.00280616 Siroheme + 0.0250106 Bactoprenyl diphosphate + 0.0250106 Peptidoglycan polymer n subunits + 0.00280616 Cl + 0.00280616 Zn2 plus + 0.0250106 core oligosaccharide lipid A + 0.0311453 Phosphatidylglycerol dioctadecanoyl + 0.00280616 Spermidine + 0.0311453 Stearoylcardiolipin B subtilis + 0.00280616 Ca2 plus => 0.48461 PPi + 40 H plus + 40 ADP + 39.9972 Phosphate + 0.00280616 apo ACP + 0.00280616 Cobinamide + 0.0250106 Peptidoglycan polymer n 1 subunits + 0.00280616 Dimethylbenzimidazole + Biomass